Sterol Biosynthesis in an organism or community that the file does not name
Subsystem of L_lactis_fbc_delGLNS (behzadk/ParaGEM), a genome-scale metabolic model of an organism or community that the file does not name. It holds 6 reactions and 3 genes.
The model file names no subsystems; reactions are grouped by the subsystem or pathway that their identifiers have in BiGG, VMH, KEGG or MetaCyc, so a group may be only a fragment of its pathway.

1. Mevalonate kinase  atp (MEVK1), EC 2.7.1.36
   ATP + R Mevalonate -> ADP + H+ + R 5 Phosphomevalonate  (cytosol)
   Genes: AAK04502_1

2. Phosphomevalonate kinase (PMEVK), EC 2.7.4.2
   ATP + R 5 Phosphomevalonate -> ADP + R 5 Diphosphomevalonate  (cytosol)
   Genes: AAK04504_1

3. Diphosphomevalonate decarboxylase (DPMVD), EC 4.1.1.33
   ATP + R 5 Diphosphomevalonate -> ADP + CO2 + Isopentenyl diphosphate + Phosphate  (cytosol)
   Genes: AAK04503_1

4. Mevalonate kinase  ctp (MEVK2), EC 2.7.1.36
   CTP + R Mevalonate -> CDP + H+ + R 5 Phosphomevalonate  (cytosol)
   Genes: AAK04502_1

5. Mevalonate kinase  gtp (MEVK3), EC 2.7.1.36
   GTP + R Mevalonate -> GDP + H+ + R 5 Phosphomevalonate  (cytosol)
   Genes: AAK04502_1

6. Mevalonate kinase  utp (MEVK4), EC 2.7.1.36
   UTP + R Mevalonate -> H+ + UDP + R 5 Phosphomevalonate  (cytosol)
   Genes: AAK04502_1